SRR9222121.asm1 (Gibbons-Lab/2021_microbiome_course_data): Propanoate metabolism
Organism: an organism or community that the file does not name
3 reactions and 2 genes.
The model file names no subsystems; reactions are grouped by the subsystem or pathway that their identifiers have in BiGG, VMH, KEGG or MetaCyc, so a group may be only a fragment of its pathway.

1. Acetyl-CoA synthase (propionate) (ACS2), EC 6.2.1.17
   ATP + CoA + Propionate (n-C3:0) → AMP + Propanoyl-CoA + Diphosphate  (cytosol)
   Genes: k141_529_1

2. PACPT_1
   CoA + Propionyladenylate ⇌ AMP + Propanoyl-CoA  (cytosol)
   Genes: k141_1065_1

3. APAT_1
   ATP + Propionate (n-C3:0) ⇌ Propionyladenylate + Diphosphate  (cytosol)
   Genes: k141_1065_1